One subsystem of Path2Models BMID000000141540, a genome-scale metabolic model of Moranella endobia (strain PCIT): 1 reaction.
The model assigns no subsystems; reactions are grouped by the KEGG pathway of their KEGG reaction, so a group may be only a fragment of its pathway. Arrows are two-way because the pipeline did not curate directions.

1. 7-aminomethyl-7-carbaguanine:NADP+ oxidoreductase, EC 1.7.1.13
   3 H(+) + 7-cyano-7-deazaguanine + 2 NADPH ⇌ 7-ammoniomethyl-7-deazaguanine + 2 NADP(+)  (intracellular)

Subsystem: Folate biosynthesis